model_cameo (sulheim/iKS1317): Redox Metabolism
Organism: Streptomyces coelicolor A3(2)
4 reactions and 3 genes.
The model file names no subsystems; reactions are grouped by the subsystem or pathway that their identifiers have in BiGG, VMH, KEGG or MetaCyc, so a group may be only a fragment of its pathway.

1. cys-1L-myo-inositol 2-deoxy-D-glucopyranoside synthase
   L-Cysteine + 1-O-(2-Amino-2-deoxy-alpha-D-glucopyranosyl)-1D-myo-inositol + ATP → AMP + 1-O-[2-(L-Cysteinamido)-2-deoxy-alpha-D-glucopyranosyl]-1D-myo-inositol + Diphosphate + 2 H+  (cytoplasm)
   Genes: SCO1663

2. mycothiol reductase (nadp dependent)
   NADP+ + 2 mycothiol (reduced) ⇌ H+ + NADPH + Mycothione  (cytoplasm)

3. Peroxidase (multiple substrates), EC 1.11.1.21, 1.11.1.6, 1.11.1.7
   Methanol + Hydrogen peroxide → 2 H2O + Formaldehyde  (cytoplasm)
   Genes: SCO0560

4. aldehyde dehydrogenase (formaldehyde, NAD), EC 1.2.1.46
   H2O + Formaldehyde + NAD+ → NADH + Formate + 2 H+  (cytoplasm)
   Genes: SCO4055

Genes: SCO4055, SCO1663, SCO0560